Transport, Inner Membrane in an organism or community that the file does not name (part 3 of 3)
Subsystem of AA4 (Toepfer-Lab/C7-maize-syncom), a genome-scale metabolic model of an organism or community that the file does not name. It holds 360 reactions and 338 genes.
The model file names no subsystems; reactions are grouped by the subsystem or pathway that their identifiers have in BiGG, VMH, KEGG or MetaCyc, so a group may be only a fragment of its pathway.

reaction | equation | compartment | EC | gene rule | PMID
PNTOt4pp: Pantothenate sodium symporter (periplasm) | Sodium [periplasm] + (R)-Pantothenate [periplasm] → Sodium [cytosol] + (R)-Pantothenate [cytosol] | several | - | WP_040018722.1 | -
PPALtpp: Propanal transport via channel (periplasm) | Propanal [cytosol] ⇌ Propanal [periplasm] | several | - | - | -
PPAt4pp: Na+/Propionate symporter (periplasm) | Sodium [periplasm] + Propionate (n-C3:0) [periplasm] → Sodium [cytosol] + Propionate (n-C3:0) [cytosol] | several | - | WP_020884712.1 | -
PPPNt2rpp: 3-phenylpropionate transport via proton symport, reversible (periplasm) | H+ [periplasm] + Phenylpropanoate [periplasm] → H+ [cytosol] + Phenylpropanoate [cytosol] | several | - | WP_032678696.1 | -
PQQH2tpp: Pyrrolo quinoline quinone transport inner membrane | Reduced pyrroloquinoline-quinone [cytosol] ⇌ Reduced pyrroloquinoline-quinone [periplasm] | several | - | - | -
PQQtpp: Pyrrolo quinoline quinone transport inner membrane | Pyrroloquinoline-quinone [cytosol] ⇌ Pyrroloquinoline-quinone [periplasm] | several | - | - | -
PROGLYabcpp: L-Prolinylglycine (Pro-Gly) transport via ABC system (periplasm) | ATP [cytosol] + H2O [cytosol] + L-Prolinylglycine [periplasm] → ADP [cytosol] + H+ [cytosol] + Phosphate [cytosol] + L-Prolinylglycine [cytosol] | several | - | (WP_014168145.1 and WP_014168148.1 and WP_020882631.1 and WP_040018429.1) or (WP_020882795.1 and WP_032681617.1 and WP_063156370.1 and WP_079231384.1) or (WP_014168145.1 and WP_014168148.1 and WP_020882631.1 and WP_020882632.1 and WP_040018429.1) or (WP_020882795.1 and WP_032681617.1 and WP_063156370.1 and WP_079231356.1 and WP_079231384.1) | -
PROabcpp: L-proline transport via ABC system (periplasm) | ATP [cytosol] + H2O [cytosol] + L-Proline [periplasm] → ADP [cytosol] + H+ [cytosol] + Phosphate [cytosol] + L-Proline [cytosol] | several | - | (WP_020883862.1 and WP_079231740.1) or (WP_014169860.1 and WP_079231099.1 and WP_079231100.1) or (WP_014171321.1 and WP_020883862.1 and WP_079231740.1) or (WP_032681133.1 and WP_079231099.1 and WP_079231100.1) or (WP_014171877.1 and WP_014171880.1 and WP_079231626.1 and WP_079231627.1) | -
PROt2rpp: L-proline reversible transport via proton symport (periplasm) | H+ [periplasm] + L-Proline [periplasm] → H+ [cytosol] + L-Proline [cytosol] | several | - | WP_014168835.1 or WP_020882807.1 or WP_032681686.1 | -
PROt4pp: Na+/Proline-L symporter (periplasm) | Sodium [periplasm] + L-Proline [periplasm] → Sodium [cytosol] + L-Proline [cytosol] | several | - | WP_020884712.1 | -
PTRCabcpp: Putrescine transport via ABC system (periplasm) | ATP [cytosol] + H2O [cytosol] + Putrescine [periplasm] → ADP [cytosol] + H+ [cytosol] + Phosphate [cytosol] + Putrescine [cytosol] | several | 3.6.3.31 | WP_049023251.1 or (WP_020884869.1 and WP_020884870.1) or (WP_044859298.1 and WP_079230985.1) or (WP_032680927.1 and WP_044859298.1 and WP_079230985.1) or (WP_014169310.1 and WP_014169313.1 and WP_020884869.1 and WP_020884870.1) or (WP_014169602.1 and WP_014169603.1 and WP_020884651.1 and WP_171032980.1) or (WP_032680927.1 and WP_044859298.1 and WP_079230985.1 and WP_181216550.1) | -
PTRCORNt7pp: Putrescine/ornithine antiporter (periplasm) | Ornithine [cytosol] + Putrescine [periplasm] ⇌ Ornithine [periplasm] + Putrescine [cytosol] | several | - | WP_079231274.1 | -
ARGORNt7pp: Arginine/ornithine antiporter (periplasm) | L-Arginine [periplasm] + Ornithine [cytosol] ⇌ L-Arginine [cytosol] + Ornithine [periplasm] | several | - | WP_020884310.1 | -
ARGt3pp: L-arginine transport out via proton antiport (cytoplasm to periplasm) | L-Arginine [cytosol] + H+ [periplasm] → L-Arginine [periplasm] + H+ [cytosol] | several | - | WP_014171533.1 | -
ARGabcpp: L-arginine transport via ABC system (periplasm) | L-Arginine [periplasm] + ATP [cytosol] + H2O [cytosol] → ADP [cytosol] + L-Arginine [cytosol] + H+ [cytosol] + Phosphate [cytosol] | several | 3.6.3.21 | WP_014169324.1 or WP_014170239.1 or (WP_014169471.1 and WP_025204230.1) or (WP_020884737.1 and WP_025204495.1) or (WP_008502590.1 and WP_014171026.1 and WP_020883127.1 and WP_020883129.1) or (WP_014169321.1 and WP_014169324.1 and WP_020884864.1 and WP_020884865.1) or (WP_014171877.1 and WP_014171880.1 and WP_079231626.1 and WP_079231627.1) or (WP_014169321.1 and WP_014169322.1 and WP_014169324.1 and WP_020884864.1 and WP_020884865.1) | -
ORNabcpp: Ornithine transport via ABC system (periplasm) | ATP [cytosol] + H2O [cytosol] + Ornithine [periplasm] → ADP [cytosol] + H+ [cytosol] + Ornithine [cytosol] + Phosphate [cytosol] | several | 3.6.3.21 | WP_014170239.1 or WP_020884737.1 or (WP_014169471.1 and WP_025204230.1) or (WP_008502590.1 and WP_014171026.1 and WP_020883127.1 and WP_020883129.1) | -
PTRCt2pp: Putrescine transport in via proton symport | H+ [periplasm] + Putrescine [periplasm] → H+ [cytosol] + Putrescine [cytosol] | several | - | WP_014170786.1 or WP_079231274.1 | -
PYDAMtpp: Pyridoxamine import | Pyridoxamine [periplasm] → Pyridoxamine [cytosol] | several | - | - | -
PYRt2rpp: Pyruvate reversible transport via proton symport (periplasm) | H+ [periplasm] + Pyruvate [periplasm] → H+ [cytosol] + Pyruvate [cytosol] | several | - | - | -
P_XYLtpp: P methyltoluene passive diffusion | P-methyltoluene [periplasm] → P-methyltoluene [cytosol] | several | - | - | -
QUINtpp: Quinateproton symport transport | H+ [periplasm] + Quinate [periplasm] → H+ [cytosol] + Quinate [cytosol] | several | - | WP_079231092.1 | -
RHA121d6tpp: R 3 Hydroxy acid transport diffusion C121d6   periplasm | 3 Hydroxydodecanoic 6 en acid [periplasm] ⇌ 3 Hydroxydodecanoic 6 en acid [cytosol] | several | - | - | -
RIBabcpp: D-ribose transport via ABC system (periplasm) | ATP [cytosol] + H2O [cytosol] + D-Ribose [periplasm] → ADP [cytosol] + H+ [cytosol] + Phosphate [cytosol] + D-Ribose [cytosol] | several | 3.6.3.17 | WP_079231287.1 or WP_079232030.1 or (WP_025205793.1 and WP_032681853.1) or (WP_032678451.1 and WP_041162527.1) or (WP_014171147.1 and WP_014171989.1 and WP_020882824.1) or (WP_020882909.1 and WP_020882912.1 and WP_025205793.1) or (WP_025206373.1 and WP_044857668.1 and WP_079231496.1) or (WP_014172267.1 and WP_020882770.1 and WP_020882771.1 and WP_020882772.1) or (WP_020882909.1 and WP_020882912.1 and WP_025205793.1 and WP_032681853.1) | -
RMNtpp: L-rhamnose transport via proton symport (periplasm) | H+ [periplasm] + L-Rhamnose [periplasm] → H+ [cytosol] + L-Rhamnose [cytosol] | several | - | WP_020883962.1 | -
SALCHS4abcpp: Salmochelin S4 transport via ABC system periplasm | ATP [cytosol] + H2O [cytosol] + Salmochelin-S4 [cytosol] → ADP [cytosol] + H+ [cytosol] + Phosphate [cytosol] + Salmochelin-S4 [periplasm] | several | - | WP_047955582.1 | -
SBTptspp: D-sorbitol transport via PEP:Pyr PTS (periplasm) | Phosphoenolpyruvate [cytosol] + D-Sorbitol [periplasm] → Pyruvate [cytosol] + D-Sorbitol 6-phosphate [cytosol] | several | - | WP_000487600.1 and WP_014171343.1 and WP_014171344.1 and WP_041162835.1 and WP_049023279.1 | -
SKMt2pp: Shikimate transport in via proton symport (periplasm) | H+ [periplasm] + Shikimate [periplasm] → H+ [cytosol] + Shikimate [cytosol] | several | - | WP_032680659.1 or WP_079231092.1 | -
SO3abcpp: Sulfite transport via ABC system (periplasm) | ATP [cytosol] + H2O [cytosol] + Sulfite [periplasm] → ADP [cytosol] + H+ [cytosol] + Phosphate [cytosol] + Sulfite [cytosol] | several | - | WP_020885172.1 or WP_032681219.1 | -
SO4t4pp_1: Sulfate transport via sodium symport | Sodium [periplasm] + Sulfate [periplasm] → Sodium [cytosol] + Sulfate [cytosol] | several | - | WP_079231829.1 | -
SUCptspp: Sucrose transport via PEP:Pyr  (periplasm) | Phosphoenolpyruvate [cytosol] + Sucrose [periplasm] → Pyruvate [cytosol] + Sucrose 6-phosphate [cytosol] | several | - | WP_079231014.1 or (WP_000487600.1 and WP_003861316.1 and WP_049023279.1) | -
SULFACabcpp: Sulfoacetate transport via ABC system (periplasm) | ATP [cytosol] + H2O [cytosol] + Sulfoacetate [periplasm] → ADP [cytosol] + H+ [cytosol] + Phosphate [cytosol] + Sulfoacetate [cytosol] | several | - | WP_014169870.1 or WP_068794566.1 or WP_079231205.1 or (WP_025204544.1 and WP_079231205.1) or (WP_063156193.1 and WP_079231205.1) or (WP_025204544.1 and WP_063156193.1 and WP_079231205.1) | -
TAGptspp: D Tagatose transport via PEPPyr PTS periplasm | Phosphoenolpyruvate [cytosol] + D-Tagatose [periplasm] → Pyruvate [cytosol] + D-Tagatose-1-phosphate [cytosol] | several | - | WP_014168384.1 and WP_049023279.1 and WP_071843297.1 | -
TARTt2_3pp: D-tartrate transport via proton symport (3 H) (periplasm) | 3 H+ [periplasm] + D-tartrate [periplasm] → 3 H+ [cytosol] + D-tartrate [cytosol] | several | - | WP_079230839.1 | -
TAURabcpp: Taurine transport via ABC system (periplasm) | ATP [cytosol] + H2O [cytosol] + Taurine [periplasm] → ADP [cytosol] + H+ [cytosol] + Phosphate [cytosol] + Taurine [cytosol] | several | 3.6.3.36 | WP_014169870.1 or WP_068794566.1 or (WP_014168800.1 and WP_014168801.1 and WP_014168802.1) | -
TCYNTtpp: Thiocyanate transport via diffusion  periplasm to periplasm | Thiocyanate [periplasm] ⇌ Thiocyanate [cytosol] | several | - | none (spontaneous) | -
THMDt2pp: Thymidine transport in via proton symport (periplasm) | H+ [periplasm] + Thymidine [periplasm] → H+ [cytosol] + Thymidine [cytosol] | several | - | WP_014169507.1 or WP_014171069.1 or WP_020883685.1 | -
THMabcpp: Thiamine transport via ABC system (periplasm) | ATP [cytosol] + H2O [cytosol] + Thiamin [periplasm] → ADP [cytosol] + H+ [cytosol] + Phosphate [cytosol] + Thiamin [cytosol] | several | - | WP_020882567.1 and WP_079231410.1 and WP_079231411.1 | -
TNTtpp: Trinitrotoluene transport via diffusion  periplasm to cytosol  irreversible | 2 4 6 Trinitrotoluene [periplasm] → 2 4 6 Trinitrotoluene [cytosol] | several | - | - | -
TOLtpp: Toluene transport via diffusion | Toluene [periplasm] → Toluene [cytosol] | several | - | - | -
TREptspp: Trehalose transport via PEP:Pyr PTS (periplasm) | Phosphoenolpyruvate [cytosol] + Trehalose [periplasm] → Pyruvate [cytosol] + Alpha,alpha'-Trehalose 6-phosphate [cytosol] | several | 2.7.1.69 | WP_047742693.1 or (WP_000487600.1 and WP_003861316.1 and WP_025205752.1) or (WP_000487600.1 and WP_003861316.1 and WP_049023279.1) or (WP_000487600.1 and WP_003861316.1 and WP_025205752.1 and WP_049023279.1) | -
TTRCYCt2pp: Tetracycline transport | H+ [periplasm] + Tetracycline [periplasm] → H+ [cytosol] + Tetracycline [cytosol] | several | - | - | -
URAt2pp: Uracil transport in via proton symport (periplasm) | H+ [periplasm] + Uracil [periplasm] → H+ [cytosol] + Uracil [cytosol] | several | - | WP_014169495.1 or WP_014171128.1 | -
UREAtpp: Urea transport via facilitate diffusion (periplasm) | Urea [periplasm] ⇌ Urea [cytosol] | several | - | WP_014885705.1 | -
URIt2pp: Uridine transport in via proton symport (periplasm) | H+ [periplasm] + Uridine [periplasm] → H+ [cytosol] + Uridine [cytosol] | several | - | WP_014171069.1 or WP_020883685.1 | -
VANKpp: Vanillateproton symport transport | H+ [periplasm] + Vanillate [periplasm] → H+ [cytosol] + Vanillate [cytosol] | several | - | WP_014169547.1 | -
XANt2pp: Xanthine transport in via proton symport (periplasm) | H+ [periplasm] + Xanthine [periplasm] → H+ [cytosol] + Xanthine [cytosol] | several | - | WP_032679316.1 | -
XTSNt2rpp: Xanthosine transport via proton symport (periplasm) | H+ [periplasm] + Xanthosine [periplasm] → H+ [cytosol] + Xanthosine [cytosol] | several | - | WP_079231808.1 | -
XYLabcpp: D-xylose transport via ABC system (periplasm) | ATP [cytosol] + H2O [cytosol] + D-Xylose [periplasm] → ADP [cytosol] + H+ [cytosol] + Phosphate [cytosol] + D-Xylose [cytosol] | several | - | (WP_014168116.1 and WP_032679983.1) or (WP_014168116.1 and WP_032679983.1 and WP_079231518.1) | -
ZN2t4pp: Zinc transport out via antiport (periplasm) | H+ [periplasm] + Potassium [periplasm] + Zinc [cytosol] → H+ [cytosol] + Potassium [cytosol] + Zinc [periplasm] | several | - | WP_079231068.1 | -
4HBZt3pp: 4-hydroxybenzoate transport out via antiporter | 4-Hydroxybenzoate [cytosol] + H+ [periplasm] → 4-Hydroxybenzoate [periplasm] + H+ [cytosol] | several | - | WP_014171852.1 and WP_059305675.1 | -
UHBZ1t_pp: UHBZ1t LPAREN pp RPAREN | 4-Hydroxybenzoate [periplasm] + H+ [periplasm] → 4-Hydroxybenzoate [cytosol] + H+ [cytosol] | several | - | WP_047954885.1 | -
AI2abcpp: Autoinducer-2 ABC transporter | ATP [cytosol] + H2O [cytosol] + (2R,4S)-2-methyl-2,3,3,4-tetrahydroxytetrahydrofuran [periplasm] → ADP [cytosol] + H+ [cytosol] + (2R,4S)-2-methyl-2,3,3,4-tetrahydroxytetrahydrofuran [cytosol] + Phosphate [cytosol] | several | - | WP_014171712.1 and WP_020883582.1 and WP_020883583.1 and WP_059306152.1 | -
AI2tpp: Quorum signal AI-2 exporter | (2R,4S)-2-methyl-2,3,3,4-tetrahydroxytetrahydrofuran [cytosol] → (2R,4S)-2-methyl-2,3,3,4-tetrahydroxytetrahydrofuran [periplasm] | several | - | WP_014169847.1 | -
ALAabcpp: L-alanine transport via ABC system (periplasm) | L-Alanine [periplasm] + ATP [cytosol] + H2O [cytosol] → ADP [cytosol] + L-Alanine [cytosol] + H+ [cytosol] + Phosphate [cytosol] | several | - | (WP_014172002.1 and WP_014172003.1 and WP_020884549.1 and WP_074148115.1) or (WP_014172002.1 and WP_014172003.1 and WP_020884547.1 and WP_020884549.1 and WP_074148115.1) | -
ALAtpp: L-alanine export via facilited diffusion | L-Alanine [cytosol] → L-Alanine [periplasm] | several | - | WP_020883866.1 | -
ALAt2pp: L-alanine transport in via proton symport (periplasm) | L-Alanine [periplasm] + H+ [periplasm] → L-Alanine [cytosol] + H+ [cytosol] | several | - | WP_014168338.1 or WP_047954813.1 | -
ALAt4pp: L-alanine transport in via sodium symport (periplasm) | L-Alanine [periplasm] + Sodium [periplasm] → L-Alanine [cytosol] + Sodium [cytosol] | several | - | WP_063214200.1 | -
ARBabcpp: L-arabinose transport via ABC system (periplasm) | L-Arabinose [periplasm] + ATP [cytosol] + H2O [cytosol] → ADP [cytosol] + L-Arabinose [cytosol] + H+ [cytosol] + Phosphate [cytosol] | several | 3.6.3.17 | (WP_014171148.1 and WP_014884358.1 and WP_020883371.1) or (WP_014884358.1 and WP_020883371.1 and WP_020883372.1) | -
ARBt3ipp: L-arabinose transport via proton antiport (periplasm) | L-Arabinose [cytosol] + H+ [periplasm] → L-Arabinose [periplasm] + H+ [cytosol] | several | - | WP_014169771.1 or WP_025204208.1 | -
ARBt2rpp: L-arabinose transport via proton symport (periplasm) | L-Arabinose [periplasm] + H+ [periplasm] → L-Arabinose [cytosol] + H+ [cytosol] | several | - | WP_226777985.1 | -
CHLabcpp: Choline transport via ABC system (periplasm) | ATP [cytosol] + Choline [periplasm] + H2O [cytosol] → ADP [cytosol] + Choline [cytosol] + H+ [cytosol] + Phosphate [cytosol] | several | - | (WP_014169860.1 and WP_079231099.1 and WP_079231100.1) or (WP_014170885.1 and WP_032680601.1 and WP_047742902.1) or (WP_032681133.1 and WP_079231099.1 and WP_079231100.1) or (WP_014170885.1 and WP_014170886.1 and WP_032680601.1 and WP_047742902.1) | -
CHLt3pp: Choline transport via proton antiport (periplasm) | Choline [cytosol] + H+ [periplasm] → Choline [periplasm] + H+ [cytosol] | several | - | WP_032681885.1 | -
CHLt2pp: Choline transport via proton symport (periplasm) | Choline [periplasm] + H+ [periplasm] → Choline [cytosol] + H+ [cytosol] | several | - | WP_014169058.1 | -
CRNDabcpp: D-carnitine transport via ABC system (periplasm) | ATP [cytosol] + D-Carnitine [periplasm] + H2O [cytosol] → ADP [cytosol] + D-Carnitine [cytosol] + H+ [cytosol] + Phosphate [cytosol] | several | - | (WP_020883862.1 and WP_079231740.1) or (WP_014171321.1 and WP_020883862.1 and WP_079231740.1) | -
CRNt8pp: L-carnitine/D-carnitine antiporter (periplasm) | D-Carnitine [cytosol] + L-Carnitine [periplasm] → D-Carnitine [periplasm] + L-Carnitine [cytosol] | several | - | - | -
CRNDt2rpp: D-carnitine outward transport (H+ antiport) | D-Carnitine [periplasm] + H+ [periplasm] → D-Carnitine [cytosol] + H+ [cytosol] | several | - | WP_020882807.1 or WP_032681686.1 | -
CYSabc2pp: L-cysteine export via ABC system (cytoplasm to periplasm) | ATP [cytosol] + L-Cysteine [cytosol] + H2O [cytosol] → ADP [cytosol] + L-Cysteine [periplasm] + H+ [cytosol] + Phosphate [cytosol] | several | 3.6.3.21 | WP_079231219.1 and WP_079231220.1 | -
CYSabcpp: L-cysteine uptake via ABC system (periplasm) | ATP [cytosol] + L-Cysteine [periplasm] + H2O [cytosol] → ADP [cytosol] + L-Cysteine [cytosol] + H+ [cytosol] + Phosphate [cytosol] | several | 3.6.3.21 | (WP_014170239.1 and WP_025204495.1 and WP_047357335.1) or (WP_014170709.1 and WP_014170710.1 and WP_020883350.1) | -
CYStpp: L-cysteine export via facilitated transport | L-Cysteine [cytosol] → L-Cysteine [periplasm] | several | - | WP_020884160.1 or WP_063214477.1 | -
DARBabcpp: D-arabinose transport via ABC system (periplasm) | D Arabinose [periplasm] + ATP [cytosol] + H2O [cytosol] → ADP [cytosol] + D Arabinose [cytosol] + H+ [cytosol] + Phosphate [cytosol] | several | - | WP_014884358.1 and WP_020883371.1 and WP_020883372.1 | -
DARBt3ipp: D-arabinose transport via proton antiport (periplasm) | D Arabinose [cytosol] + H+ [periplasm] → D Arabinose [periplasm] + H+ [cytosol] | several | - | WP_025204208.1 | -
DARBt2rpp: D-arabinose transport via proton symport (periplasm) | D Arabinose [periplasm] + H+ [periplasm] → D Arabinose [cytosol] + H+ [cytosol] | several | - | WP_226777985.1 | -
FE2Gabcpp: Iron (II) transport via ABC system (GTP) (periplasm) | Fe2+ [periplasm] + GTP [cytosol] + H2O [cytosol] → Fe2+ [cytosol] + GDP [cytosol] + H+ [cytosol] + Phosphate [cytosol] | several | - | WP_014170508.1 or WP_020883033.1 | -
FE2t4pp: Iron(II) transport out via antiport (periplasm) | Fe2+ [cytosol] + H+ [periplasm] + Potassium [periplasm] → Fe2+ [periplasm] + H+ [cytosol] + Potassium [cytosol] | several | - | WP_079231068.1 | -
FORt2pp: Formate transport via proton symport (uptake only, periplasm) | Formate [periplasm] + H+ [periplasm] → Formate [cytosol] + H+ [cytosol] | several | - | WP_025204555.1 | -
FORtppi: Formate transport via diffusion (cytoplasm to periplasm) | Formate [cytosol] → Formate [periplasm] | several | - | WP_025204555.1 | -
OXFOt4pp: Oxalate:Formate antiporter (periplasm) | Formate [cytosol] + Oxalate [periplasm] ⇌ Formate [periplasm] + Oxalate [cytosol] | several | - | WP_073397606.1 | -
GLYBabcpp: Glycine betaine transport via ABC system (periplasm) | ATP [cytosol] + Glycine betaine [periplasm] + H2O [cytosol] → ADP [cytosol] + Glycine betaine [cytosol] + H+ [cytosol] + Phosphate [cytosol] | several | - | (WP_014169860.1 and WP_079231099.1 and WP_079231100.1) or (WP_014170885.1 and WP_032680601.1 and WP_047742902.1) or (WP_014171321.1 and WP_020883862.1 and WP_079231740.1) or (WP_032681133.1 and WP_079231099.1 and WP_079231100.1) or (WP_014170885.1 and WP_014170886.1 and WP_032680601.1 and WP_047742902.1) | -
GLYBt3pp: Glycine betaine transport via proton antiport (periplasm) | Glycine betaine [cytosol] + H+ [periplasm] → Glycine betaine [periplasm] + H+ [cytosol] | several | - | WP_032681885.1 | -
GLYBt2pp: Glycine betaine transport via proton symport (periplasm) | Glycine betaine [periplasm] + H+ [periplasm] → Glycine betaine [cytosol] + H+ [cytosol] | several | - | WP_020882807.1 | -
GLYt2pp: Glycine transport in via proton symport (periplasm) | Glycine [periplasm] + H+ [periplasm] → Glycine [cytosol] + H+ [cytosol] | several | - | WP_014168338.1 or WP_047954813.1 | -
GLYtpp: Glycine transport via facillitated diffusion | Glycine [cytosol] ⇌ Glycine [periplasm] | several | - | WP_014885705.1 | -
GLYt4pp: Glycine transport in via sodium symport (periplasm) | Glycine [periplasm] + Sodium [periplasm] → Glycine [cytosol] + Sodium [cytosol] | several | - | WP_063214200.1 | -
GSNt2pp: Guanosine transport in via proton symport (periplasm) | Guanosine [periplasm] + H+ [periplasm] → Guanosine [cytosol] + H+ [cytosol] | several | - | WP_020883685.1 | -
GSNt3pp: Guanosine transport out via proton antiport (periplasm) | Guanosine [cytosol] + H+ [periplasm] → Guanosine [periplasm] + H+ [cytosol] | several | - | WP_044865934.1 | -
GTHRDabc2pp: Glutathione export via ABC system (cytoplasm to periplasm) | ATP [cytosol] + Reduced glutathione [cytosol] + H2O [cytosol] → ADP [cytosol] + Reduced glutathione [periplasm] + H+ [cytosol] + Phosphate [cytosol] | several | - | WP_020885202.1 or (WP_079231219.1 and WP_079231220.1) | -
GTHRDabcpp: Reduced glutathione via ABC system (periplasm) | ATP [cytosol] + Reduced glutathione [periplasm] + H2O [cytosol] → ADP [cytosol] + Reduced glutathione [cytosol] + H+ [cytosol] + Phosphate [cytosol] | several | - | WP_020884888.1 and WP_020884889.1 and WP_020884890.1 and WP_079231240.1 | -
ILEabcpp: L-isoleucine transport via ABC system (periplasm) | ATP [cytosol] + H2O [cytosol] + L-Isoleucine [periplasm] → ADP [cytosol] + H+ [cytosol] + L-Isoleucine [cytosol] + Phosphate [cytosol] | several | - | WP_014169219.1 or (WP_020884547.1 and WP_020884549.1) or (WP_014171877.1 and WP_014171880.1 and WP_079231626.1 and WP_079231627.1) or (WP_014172002.1 and WP_014172003.1 and WP_020884549.1 and WP_074148115.1) or (WP_014170700.1 and WP_014170701.1 and WP_020883360.1 and WP_020883361.1 and WP_025203827.1) or (WP_014172002.1 and WP_014172003.1 and WP_020884547.1 and WP_020884549.1 and WP_074148115.1) | -
ILEt3pp: L-isoleucine transport out via proton antiport (periplasm) | H+ [periplasm] + L-Isoleucine [cytosol] → H+ [cytosol] + L-Isoleucine [periplasm] | several | - | WP_049023906.1 | -
ILEt2rpp: L-isoleucine reversible transport via proton symport (periplasm) | H+ [periplasm] + L-Isoleucine [periplasm] → H+ [cytosol] + L-Isoleucine [cytosol] | several | - | WP_014168834.1 | -
INSt2pp: Inosine transport in via proton symport (periplasm) | H+ [periplasm] + Inosine [periplasm] → H+ [cytosol] + Inosine [cytosol] | several | - | WP_014171069.1 or WP_020883685.1 or WP_079231808.1 | -
INSt3pp: Inosine transport out via proton antiport (perisplasm) | H+ [periplasm] + Inosine [cytosol] → H+ [cytosol] + Inosine [periplasm] | several | - | WP_044865934.1 | -
LCTSt3ipp: Lactose transport via proton aniport (periplasm) | H+ [periplasm] + Lactose [cytosol] → H+ [cytosol] + Lactose [periplasm] | several | - | WP_014169771.1 or WP_020882570.1 or WP_020883187.1 or WP_025204208.1 | -
LCTStpp: Lactose transport via proton symport (periplasm) | H+ [periplasm] + Lactose [periplasm] → H+ [cytosol] + Lactose [cytosol] | several | - | WP_079231565.1 | -
LEUabcpp: L-leucine transport via ABC system (periplasm) | ATP [cytosol] + H2O [cytosol] + L-Leucine [periplasm] → ADP [cytosol] + H+ [cytosol] + L-Leucine [cytosol] + Phosphate [cytosol] | several | - | WP_014169219.1 or (WP_020884547.1 and WP_020884549.1) or (WP_014171877.1 and WP_014171880.1 and WP_079231626.1 and WP_079231627.1) or (WP_014172002.1 and WP_014172003.1 and WP_020884549.1 and WP_049022901.1) or (WP_014172002.1 and WP_014172003.1 and WP_020884549.1 and WP_074148115.1) or (WP_014170700.1 and WP_014170701.1 and WP_020883360.1 and WP_020883361.1 and WP_025203827.1) or (WP_014172002.1 and WP_014172003.1 and WP_020884547.1 and WP_020884549.1 and WP_049022901.1) or (WP_014172002.1 and WP_014172003.1 and WP_020884547.1 and WP_020884549.1 and WP_074148115.1) | -
LEUt3pp: L-leucine transport out via proton antiport (periplasm) | H+ [periplasm] + L-Leucine [cytosol] → H+ [cytosol] + L-Leucine [periplasm] | several | - | WP_020882385.1 or WP_049023906.1 | -
LEUt2rpp: L-leucine reversible transport via proton symport (periplasm) | H+ [periplasm] + L-Leucine [periplasm] → H+ [cytosol] + L-Leucine [cytosol] | several | - | WP_014168834.1 | -
LYSabcpp: L-lysine transport via ABC system (periplasm) | ATP [cytosol] + H2O [cytosol] + L-Lysine [periplasm] → ADP [cytosol] + H+ [cytosol] + L-Lysine [cytosol] + Phosphate [cytosol] | several | 3.6.3.21 | WP_014170239.1 or WP_020884737.1 or WP_079231124.1 or (WP_014169471.1 and WP_025204230.1) or (WP_020884737.1 and WP_025204495.1) or (WP_008502590.1 and WP_014171026.1 and WP_020883127.1 and WP_020883129.1) | -
LYSt3pp: L-lysine transport out via proton antiport (cytoplasm to periplasm) | H+ [periplasm] + L-Lysine [cytosol] → H+ [cytosol] + L-Lysine [periplasm] | several | - | WP_014171533.1 or WP_020884841.1 or WP_079231302.1 | -
LYSt2pp: L-lysine transport in via proton symport (periplasm) | H+ [periplasm] + L-Lysine [periplasm] → H+ [cytosol] + L-Lysine [cytosol] | several | - | WP_020883191.1 | -
MELIBt2pp: Melibiose transport in via symport (periplasm) | H+ [periplasm] + Melibiose [periplasm] → H+ [cytosol] + Melibiose [cytosol] | several | - | WP_020885339.1 or WP_079231565.1 | -
MELIBt3ipp: Melibiose transport in via antiport (periplasm) | H+ [periplasm] + Melibiose [cytosol] → H+ [cytosol] + Melibiose [periplasm] | several | - | WP_014169771.1 or WP_025204208.1 | -
METabcpp: L-methionine transport via ABC system (periplasm) | ATP [cytosol] + H2O [cytosol] + L-Methionine [periplasm] → ADP [cytosol] + H+ [cytosol] + L-Methionine [cytosol] + Phosphate [cytosol] | several | - | WP_014172013.1 or (WP_014168730.1 and WP_014172013.1) or (WP_014168731.1 and WP_070532974.1) or (WP_014168730.1 and WP_014168731.1 and WP_070532974.1) or (WP_014171877.1 and WP_014171880.1 and WP_079231626.1 and WP_079231627.1) | -
METt3pp: L-methionine tranport out via proton antiport (periplasm) | H+ [periplasm] + L-Methionine [cytosol] → H+ [cytosol] + L-Methionine [periplasm] | several | - | WP_020882385.1 or WP_049023906.1 | -
MN2tipp: Manganese transport in via permease (no H+) | Manganese [cytosol] → Manganese [periplasm] | several | - | WP_014170601.1 | -
MNt2pp: Manganese (Mn+2) transport in via proton symport (periplasm) | H+ [periplasm] + Manganese [periplasm] → H+ [cytosol] + Manganese [cytosol] | several | - | WP_020883097.1 or WP_025203389.1 | -
PHEt2rpp: L-phenylalanine reversible transport via proton symport (periplasm) | H+ [periplasm] + L-Phenylalanine [periplasm] → H+ [cytosol] + L-Phenylalanine [cytosol] | several | - | WP_014168651.1 or WP_014170222.1 or WP_020884535.1 or WP_059306883.1 | -
PHEtipp: L-phenylalanine transport out (periplasm) | L-Phenylalanine [cytosol] → L-Phenylalanine [periplasm] | several | - | WP_014170222.1 | -
SERt2rpp: L-serine reversible transport via proton symport (periplasm) | H+ [periplasm] + L-Serine [periplasm] → H+ [cytosol] + L-Serine [cytosol] | several | - | WP_014171741.1 or WP_020883794.1 or WP_079231704.1 | -
SERtpp: L-serine export via facilitated transport | L-Serine [cytosol] → L-Serine [periplasm] | several | - | WP_020884160.1 | -
SERt4pp: L-serine via sodium symport (periplasm) | Sodium [periplasm] + L-Serine [periplasm] → Sodium [cytosol] + L-Serine [cytosol] | several | - | WP_047355842.1 | -
SPMDabcpp: Spermidine transport via ABC system (periplasm) | ATP [cytosol] + H2O [cytosol] + Spermidine [periplasm] → ADP [cytosol] + H+ [cytosol] + Phosphate [cytosol] + Spermidine [cytosol] | several | 3.6.3.31 | WP_049023251.1 or (WP_044859298.1 and WP_079230985.1) or (WP_032680927.1 and WP_044859298.1 and WP_079230985.1) or (WP_014169602.1 and WP_014169603.1 and WP_020884651.1 and WP_171032980.1) or (WP_032680927.1 and WP_044859298.1 and WP_079230985.1 and WP_181216550.1) | -
SPMDt3pp: Spermidine transport out via proton antiport (periplasm) | H+ [periplasm] + Spermidine [cytosol] → H+ [cytosol] + Spermidine [periplasm] | several | - | WP_014169849.1 and WP_025204323.1 | -
THRabcpp: L-threonine transport via ABC system (periplasm) | ATP [cytosol] + H2O [cytosol] + L-Threonine [periplasm] → ADP [cytosol] + H+ [cytosol] + Phosphate [cytosol] + L-Threonine [cytosol] | several | - | (WP_020884547.1 and WP_020884549.1) or (WP_014172002.1 and WP_014172003.1 and WP_020884549.1 and WP_074148115.1) or (WP_014172002.1 and WP_014172003.1 and WP_020884547.1 and WP_020884549.1 and WP_074148115.1) | -
THRt2pp: L-threonine efflux transport via proton antiport (periplasm) | H+ [periplasm] + L-Threonine [cytosol] → H+ [cytosol] + L-Threonine [periplasm] | several | - | WP_014172126.1 or WP_041162413.1 or WP_079231246.1 | -
THRt2rpp: L-threonine reversible transport via proton symport (periplasm) | H+ [periplasm] + L-Threonine [periplasm] → H+ [cytosol] + L-Threonine [cytosol] | several | - | WP_014171741.1 | -
THRt4pp: L-threonine  via sodium symport (periplasm) | Sodium [periplasm] + L-Threonine [periplasm] → Sodium [cytosol] + L-Threonine [cytosol] | several | - | WP_047355842.1 | -
TRPt2rpp: L-tryptophan reversible transport via proton symport (periplasm) | H+ [periplasm] + L-Tryptophan [periplasm] → H+ [cytosol] + L-Tryptophan [cytosol] | several | - | WP_014168651.1 or WP_014170222.1 or WP_020884535.1 or WP_025202927.1 | -
TRPtipp: L-tryptophan transport out (periplasm) | L-Tryptophan [cytosol] → L-Tryptophan [periplasm] | several | - | WP_014170222.1 | -
TYRt2rpp: L-tyrosine reversible transport via proton symport (periplasm) | H+ [periplasm] + L-Tyrosine [periplasm] → H+ [cytosol] + L-Tyrosine [cytosol] | several | - | WP_014168651.1 or WP_014170222.1 or WP_020884535.1 or WP_059306855.1 or WP_059306883.1 | -
TYRtipp: L-tyrosine transport out (periplasm) | L-Tyrosine [cytosol] → L-Tyrosine [periplasm] | several | - | WP_014170222.1 | -
VALabcpp: L-valine transport via ABC system (periplasm) | ATP [cytosol] + H2O [cytosol] + L-Valine [periplasm] → ADP [cytosol] + H+ [cytosol] + Phosphate [cytosol] + L-Valine [cytosol] | several | - | WP_014169219.1 or (WP_020884547.1 and WP_020884549.1) or (WP_014171877.1 and WP_014171880.1 and WP_079231626.1 and WP_079231627.1) or (WP_014172002.1 and WP_014172003.1 and WP_020884549.1 and WP_074148115.1) or (WP_014170700.1 and WP_014170701.1 and WP_020883360.1 and WP_020883361.1 and WP_025203827.1) or (WP_014172002.1 and WP_014172003.1 and WP_020884547.1 and WP_020884549.1 and WP_074148115.1) | -
VALt3pp: L-valine transport out via proton antiport (periplasm) | H+ [periplasm] + L-Valine [cytosol] → H+ [cytosol] + L-Valine [periplasm] | several | - | WP_049023906.1 or WP_079231317.1 | -
VALt2rpp: L-valine reversible transport via proton symport (periplasm) | H+ [periplasm] + L-Valine [periplasm] → H+ [cytosol] + L-Valine [cytosol] | several | - | WP_014168834.1 or WP_079231317.1 | -